# Amino sugar and nucleotide sugar metabolism - Paenibacillus sp. CAA11
KEGG pathway pacl00520
Organism: Paenibacillus sp. CAA11 (Prokaryotes > Bacteria > Bacilli > Paenibacillus)
Derived from the reference map by orthology, which does not show that the pathway is active here.
Only part of this genome's gene assignments is listed here.
Class: Metabolism > Glycan biosynthesis and metabolism

[UDP-GlcNAc biosynthesis, prokaryotes, Fru-6P => UDP-GlcNAc (module M00909, complete in this genome)]
Step 1: D-Fructose 6-phosphate => D-Glucosamine 6-phosphate. L-Glutamine + D-Fructose 6-phosphate <=> L-Glutamate + D-Glucosamine 6-phosphate (R00768, EC 2.6.1.16). Catalysed by glutamine---fructose-6-phosphate transaminase (isomerizing): glmS (DCC85_19225).
Step 2: D-Glucosamine 6-phosphate <=> alpha-D-Glucosamine 1-phosphate. Reaction R02060.
Step 3: alpha-D-Glucosamine 1-phosphate => N-Acetyl-alpha-D-glucosamine 1-phosphate. Acetyl-CoA + alpha-D-Glucosamine 1-phosphate <=> CoA + N-Acetyl-alpha-D-glucosamine 1-phosphate (R05332, EC 2.3.1.157). Catalysed by bifunctional UDP-N-acetylglucosamine pyrophosphorylase / glucosamine-1-phosphate N-acetyltransferase: glmU (DCC85_00185).
Step 4: N-Acetyl-alpha-D-glucosamine 1-phosphate => UDP-N-acetyl-alpha-D-glucosamine. UTP + N-Acetyl-alpha-D-glucosamine 1-phosphate <=> Diphosphate + UDP-N-acetyl-alpha-D-glucosamine (R00416, EC 2.7.7.23). Catalysed by bifunctional UDP-N-acetylglucosamine pyrophosphorylase / glucosamine-1-phosphate N-acetyltransferase: glmU.

[UDP-Glc biosynthesis, Glc => UDP-Glc (module M00549, complete in this genome)]
Step 1: alpha-D-Glucose => alpha-D-Glucose 6-phosphate. ATP + alpha-D-Glucose <=> ADP + alpha-D-Glucose 6-phosphate (R01786, EC 2.7.1.2). Catalysed by glucokinase: DCC85_14020.
Step 2: alpha-D-Glucose 6-phosphate <=> D-Glucose 1-phosphate. Reaction R00959.
Step 3: D-Glucose 1-phosphate <=> UDP-glucose. UTP + D-Glucose 1-phosphate <=> Diphosphate + UDP-glucose (R00289, EC 2.7.7.9). Catalysed by UTP--glucose-1-phosphate uridylyltransferase: galU (DCC85_09860), galU (DCC85_19750).

[Further reactions]
- D-Fructose 6-phosphate <=> D-Mannose 6-phosphate. D-Mannose 6-phosphate <=> D-Fructose 6-phosphate (R00772, EC 5.3.1.8). Catalysed by mannose-6-phosphate isomerase: manA (DCC85_14025).
- D-Glucosamine 6-phosphate => D-Fructose 6-phosphate. D-Glucosamine 6-phosphate + H2O <=> D-Fructose 6-phosphate + Ammonia (R00765, EC 3.5.99.6). Catalysed by glucosamine-6-phosphate deaminase: nagB (DCC85_17500).
- UDP-N-acetyl-alpha-D-glucosamine <=> UDP-N-acetyl-D-mannosamine (R00420, EC 5.1.3.14). Catalysed by UDP-N-acetylglucosamine 2-epimerase (non-hydrolysing): DCC85_20340.
- N-Acetyl-D-glucosamine 6-phosphate => D-Glucosamine 6-phosphate. N-Acetyl-D-glucosamine 6-phosphate + H2O <=> D-Glucosamine 6-phosphate + Acetate (R02059, EC 3.5.1.25). Catalysed by N-acetylglucosamine-6-phosphate deacetylase: nagA (DCC85_17505).
- D-Glucose 1-phosphate <=> ADP-glucose. ATP + D-Glucose 1-phosphate <=> Diphosphate + ADP-glucose (R00948, EC 2.7.7.27). Catalysed by glucose-1-phosphate adenylyltransferase: DCC85_11775.
- D-Glucose 1-phosphate => dTDP-glucose. dTTP + D-Glucose 1-phosphate <=> Diphosphate + dTDP-glucose (R02328, EC 2.7.7.24). Catalysed by glucose-1-phosphate thymidylyltransferase: DCC85_19795.
- 1,4-beta-D-Xylan => D-Xylose. D-Xylose + 1,4-beta-D-Xylan <=> 1,4-beta-D-Xylan + H2O (R01433, EC 3.2.1.37). Catalysed by xylan 1,4-beta-xylosidase: DCC85_18530.

[Modules complete in this genome]
- UDP-Glc biosynthesis, Glc => UDP-Glc (M00549)
- UDP-GlcNAc biosynthesis, prokaryotes, Fru-6P => UDP-GlcNAc (M00909)
- UDP-MurNAc biosynthesis, Fru-6P => UDP-MurNAc (M00995)
